# Metabolic pathways - Ewingella americana (part 9 of 9)
KEGG pathway eame01100
Organism: Ewingella americana (Prokaryotes > Bacteria > Enterobacteria > Ewingella)
Genes are placed on KEGG's reference pathway by orthology. The organism may not use every step.
Only part of this genome's gene assignments is listed here.

[Further reactions]
* L-Rhamnonate <=> 2-Dehydro-3-deoxy-L-rhamnonate. L-Rhamnonate <=> 2-Dehydro-3-deoxy-L-rhamnonate + H2O (R03774, EC 4.2.1.90). Catalysed by L-rhamnonate dehydratase: GXP68_02590.
* 2,4-Diketo-3-deoxy-L-fuconate <=> (S)-Lactate. 2,4-Diketo-3-deoxy-L-fuconate + H2O <=> (S)-Lactate + Pyruvate (R10691, EC 3.7.1.26). Catalysed by 2,4-didehydro-3-deoxy-L-rhamnonate hydrolase: GXP68_21950.
* Deoxycytidine <=> Deoxyuridine. Deoxycytidine + H2O <=> Deoxyuridine + Ammonia (R02485, EC 3.5.4.5). Catalysed by cytidine deaminase: cdd.
* Deoxyuridine <=> dUMP. ATP + Deoxyuridine <=> ADP + dUMP (R02099, EC 2.7.1.21). Catalysed by thymidine kinase: GXP68_08775.
* Deoxyuridine <=> dUMP. dUMP + H2O <=> Deoxyuridine + Orthophosphate (R02102, EC 3.1.3.5, 3.1.3.89). Catalysed by 5'-nucleotidase: GXP68_15105; 5'/3'-nucleotidase: surE; 5'-nucleotidase: GXP68_05855; 5'-deoxynucleotidase: yfbR.
* Deoxyuridine <=> Uracil. Deoxyuridine + Orthophosphate <=> Uracil + 2-Deoxy-D-ribose 1-phosphate (R02484, EC 2.4.2.3, 2.4.2.4, 2.4.2.1). Catalysed by uridine phosphorylase: udp; thymidine phosphorylase: deoA; purine-nucleoside phosphorylase: deoD.
* (R)-Lactaldehyde <=> Methylglyoxal. (R)-Lactaldehyde + NAD+ <=> Methylglyoxal + NADH + H+ (R02527, EC 1.1.1.79). Catalysed by glyoxylate/hydroxypyruvate reductase: ghrA.
* (R)-S-Lactoylglutathione <=> Methylglyoxal. (R)-S-Lactoylglutathione <=> Glutathione + Methylglyoxal (R02530, EC 4.4.1.5). Catalysed by lactoylglutathione lyase: gloA (GXP68_08540).
* Mannitol <=> D-Mannitol 1-phosphate. Protein N(pi)-phospho-L-histidine + Mannitol <=> Protein histidine + D-Mannitol 1-phosphate (R02704, EC 2.7.1.197). Catalysed by mannitol PTS system EIIA component: GXP68_02470; mannitol PTS system EIICBA or EIICB component: GXP68_00165.
* beta-D-Fructose 6-phosphate <=> alpha-D-Glucose 6-phosphate. alpha-D-Glucose 6-phosphate <=> beta-D-Fructose 6-phosphate (R02740, EC 5.3.1.9). Catalysed by glucose-6-phosphate isomerase: pgi.
* 2-Deoxy-D-ribose 1-phosphate <=> 2-Deoxy-D-ribose 5-phosphate (R02749, EC 5.4.2.7). Catalysed by phosphopentomutase: GXP68_02835, deoB.
* 2-Deoxy-D-ribose 5-phosphate <=> D-Glyceraldehyde 3-phosphate. 2-Deoxy-D-ribose 5-phosphate <=> D-Glyceraldehyde 3-phosphate + Acetaldehyde (R01066, EC 4.1.2.4). Catalysed by deoxyribose-phosphate aldolase: deoC (GXP68_17865).
* 2-Deoxy-D-ribose 5-phosphate <=> Deoxyribose. 2-Deoxy-D-ribose 5-phosphate + ADP <=> Deoxyribose + ATP (R02750, EC 2.7.1.15). Catalysed by ribokinase: GXP68_10175, rbsK.
* 3-Oxoacyl-[acyl-carrier protein] <=> (3R)-3-Hydroxyacyl-[acyl-carrier protein]. (3R)-3-Hydroxyacyl-[acyl-carrier protein] + NADP+ <=> 3-Oxoacyl-[acyl-carrier protein] + NADPH + H+ (R02767, EC 1.1.1.100). Catalysed by 3-oxoacyl-[acyl-carrier protein] reductase: GXP68_01875, GXP68_01950, GXP68_04200, fabG, GXP68_10030, GXP68_11555, GXP68_22470.
* (3R)-3-Hydroxyacyl-[acyl-carrier protein] <=> trans-2,3-Dehydroacyl-[acyl-carrier protein]. (3R)-3-Hydroxyacyl-[acyl-carrier protein] <=> trans-2,3-Dehydroacyl-[acyl-carrier protein] + H2O (R10208, EC 4.2.1.59). Catalysed by 3-hydroxyacyl-[acyl-carrier protein] dehydratase / trans-2-decenoyl-[acyl-carrier protein] isomerase: fabA; 3-hydroxyacyl-[acyl-carrier-protein] dehydratase: fabZ.
* UDP-N-acetylmuramoyl-L-alanine <=> UDP-N-acetylmuramoyl-L-alanyl-D-glutamate. ATP + UDP-N-acetylmuramoyl-L-alanine + D-Glutamate <=> ADP + Orthophosphate + UDP-N-acetylmuramoyl-L-alanyl-D-glutamate (R02783, EC 6.3.2.9). Catalysed by UDP-N-acetylmuramoylalanine--D-glutamate ligase: murD (GXP68_17450).
* UDP-N-acetylmuramoyl-L-alanyl-gamma-D-glutamyl-L-lysine <=> UDPMurNAc(oyl-L-Ala-D-gamma-Glu-L-Lys-D-Ala-D-Ala). ATP + UDP-N-acetylmuramoyl-L-alanyl-gamma-D-glutamyl-L-lysine + D-Alanyl-D-alanine <=> ADP + Orthophosphate + UDPMurNAc(oyl-L-Ala-D-gamma-Glu-L-Lys-D-Ala-D-Ala) (R04573, EC 6.3.2.10). Catalysed by UDP-N-acetylmuramoyl-tripeptide--D-alanyl-D-alanine ligase: murF.
* UDPMurNAc(oyl-L-Ala-D-gamma-Glu-L-Lys-D-Ala-D-Ala) <=> MurAc(oyl-L-Ala-D-gamma-Glu-L-Lys-D-Ala-D-Ala)-diphospho-undecaprenol. UDPMurNAc(oyl-L-Ala-D-gamma-Glu-L-Lys-D-Ala-D-Ala) + di-trans,poly-cis-Undecaprenyl phosphate <=> UMP + MurAc(oyl-L-Ala-D-gamma-Glu-L-Lys-D-Ala-D-Ala)-diphospho-undecaprenol (R05629, EC 2.7.8.13). Catalysed by phospho-N-acetylmuramoyl-pentapeptide-transferase: mraY.
* MurAc(oyl-L-Ala-D-gamma-Glu-L-Lys-D-Ala-D-Ala)-diphospho-undecaprenol <=> Undecaprenyl-diphospho-N-acetylmuramoyl-(N-acetylglucosamine)-L-alanyl-gamma-D-glutamyl-L-lysyl-D-alanyl-D-alanine. MurAc(oyl-L-Ala-D-gamma-Glu-L-Lys-D-Ala-D-Ala)-diphospho-undecaprenol + UDP-N-acetyl-alpha-D-glucosamine <=> Undecaprenyl-diphospho-N-acetylmuramoyl-(N-acetylglucosamine)-L-alanyl-gamma-D-glutamyl-L-lysyl-D-alanyl-D-alanine + UDP (R05662, EC 2.4.1.227). Catalysed by UDP-N-acetylglucosamine--N-acetylmuramyl-(pentapeptide) pyrophosphoryl-undecaprenol N-acetylglucosamine transferase: murG.
* XTP <=> Xanthosine 5'-phosphate. XTP + H2O <=> Xanthosine 5'-phosphate + Diphosphate (R02720, EC 3.6.1.66). Catalysed by XTP/dITP diphosphohydrolase: rdgB.
* Pantetheine <=> Pantetheine 4'-phosphate. ATP + Pantetheine <=> ADP + Pantetheine 4'-phosphate (R02971, EC 2.7.1.33). Catalysed by type I pantothenate kinase: coaA.
* Reduced coenzyme F420 <=> Coenzyme F420. Coenzyme F420 + Hydrogen <=> Reduced coenzyme F420 (R03025, EC 1.12.98.1). Catalysed by coenzyme F420 hydrogenase subunit delta: GXP68_15755.
* 3-Mercaptolactate <=> Mercaptopyruvate. 3-Mercaptolactate + NAD+ <=> Mercaptopyruvate + NADH + H+ (R03104, EC 1.1.1.27). Catalysed by L-lactate dehydrogenase: GXP68_04980.
* UDP-N-acetylmuramoyl-L-alanine <=> UDP-N-acetylmuramate. ATP + UDP-N-acetylmuramate + L-Alanine <=> ADP + Orthophosphate + UDP-N-acetylmuramoyl-L-alanine (R03193, EC 6.3.2.8). Catalysed by UDP-N-acetylmuramate--alanine ligase: murC (GXP68_17435).
* O-Acetyl-L-homoserine <=> L-Cystathionine. O-Acetyl-L-homoserine + L-Cysteine <=> L-Cystathionine + Acetate (R03217, EC 2.5.1.48). Catalysed by cystathionine gamma-synthase: metB.
* 4-Trimethylammoniobutanal <=> 4-Trimethylammoniobutanoate. 4-Trimethylammoniobutanal + NAD+ + H2O <=> 4-Trimethylammoniobutanoate + NADH + H+ (R03283, EC 1.2.1.3). Catalysed by aldehyde dehydrogenase (NAD+): GXP68_01935, GXP68_16080.
* 2-Carboxy-2,5-dihydro-5-oxofuran-2-acetate <=> 2-Oxo-2,3-dihydrofuran-5-acetate. 2-Carboxy-2,5-dihydro-5-oxofuran-2-acetate <=> 2-Oxo-2,3-dihydrofuran-5-acetate + CO2 (R03470, EC 4.1.1.44). Catalysed by 4-carboxymuconolactone decarboxylase: GXP68_11970, GXP68_20055.
* 2',3'-Cyclic AMP <=> 3'-AMP. 2',3'-Cyclic AMP + H2O <=> 3'-AMP (R03537, EC 3.1.4.16). Catalysed by 2',3'-cyclic-nucleotide 2'-phosphodiesterase / 3'-nucleotidase: GXP68_19370.
* 3'-AMP <=> Adenosine. 3'-AMP + H2O <=> Adenosine + Orthophosphate (R01562, EC 3.1.3.6). Catalysed by 2',3'-cyclic-nucleotide 2'-phosphodiesterase / 3'-nucleotidase: GXP68_19370; 5'/3'-nucleotidase: surE.
* 2',3'-Cyclic UMP <=> 3'-UMP. 2',3'-Cyclic UMP + H2O <=> 3'-UMP (R03538, EC 3.1.4.16). Catalysed by 2',3'-cyclic-nucleotide 2'-phosphodiesterase / 3'-nucleotidase: GXP68_19370.
* 3'-UMP <=> Uridine. 3'-UMP + H2O <=> Uridine + Orthophosphate (R01877, EC 3.1.3.6). Catalysed by 2',3'-cyclic-nucleotide 2'-phosphodiesterase / 3'-nucleotidase: GXP68_19370; 5'/3'-nucleotidase: surE.
* Carbamate <=> Carbamoyl phosphate. ATP + Carbamate <=> ADP + Carbamoyl phosphate (R01395, EC 2.7.2.2, 6.3.5.5). Catalysed by carbamate kinase: GXP68_18245; carbamoyl-phosphate synthase large subunit: carB; carbamoyl-phosphate synthase small subunit: carA.
* D-Allose <=> D-Allose 6-phosphate. ATP + D-Allose <=> ADP + D-Allose 6-phosphate (R03576, EC 2.7.1.55). Catalysed by allose kinase: alsK (GXP68_03035).
* D-Allulose 6-phosphate <=> D-Fructose 6-phosphate (R09031, EC 5.1.3.-). Catalysed by D-allulose-6-phosphate 3-epimerase: GXP68_03030.
* L-Selenocysteine <=> L-Alanine + Hydrogen selenide. L-Selenocysteine + Reduced acceptor <=> Hydrogen selenide + L-Alanine + Acceptor (R03599, EC 4.4.1.16). Catalysed by cysteine desulfurase / selenocysteine lyase: sufS (GXP68_08455).
* Selenophosphoric acid <=> L-Selenocysteinyl-tRNA(Sec). L-Seryl-tRNA(Sec) + Selenophosphoric acid <=> L-Selenocysteinyl-tRNA(Sec) + Orthophosphate (R08219, EC 2.9.1.1). Catalysed by L-seryl-tRNA(Ser) seleniumtransferase: GXP68_18635.
* Linoleate <=> Phosphatidylcholine. Phosphatidylcholine + H2O <=> 1-Acyl-sn-glycero-3-phosphocholine + Linoleate (R07064, EC 3.1.1.4). Catalysed by phospholipase A1/A2: pldA.
* Glutaminyl-tRNA <=> L-Glutamine. ATP + L-Glutamine + tRNA(Gln) <=> AMP + Diphosphate + Glutaminyl-tRNA (R03652, EC 6.1.1.18). Catalysed by glutaminyl-tRNA synthetase: glnS (GXP68_15080).
* 2-Dehydro-3-deoxy-L-fuconate <=> L-Fuconate. L-Fuconate <=> 2-Dehydro-3-deoxy-L-fuconate + H2O (R03688, EC 4.2.1.68). Catalysed by L-fuconate dehydratase: GXP68_21945.
* Phylloquinone <=> Phylloquinol. Phylloquinone + NADH + H+ <=> Phylloquinol + NAD+ (R03816, EC 1.6.5.2). Catalysed by NAD(P)H dehydrogenase (quinone): GXP68_21820; NAD(P)H dehydrogenase (quinone): GXP68_21530.
* 2',3'-Cyclic CMP <=> 3'-CMP. 2',3'-Cyclic CMP + H2O <=> 3'-CMP (R03929, EC 3.1.4.16). Catalysed by 2',3'-cyclic-nucleotide 2'-phosphodiesterase / 3'-nucleotidase: GXP68_19370.
* 3'-CMP <=> Cytidine. 3'-CMP + H2O <=> Cytidine + Orthophosphate (R02370, EC 3.1.3.6). Catalysed by 2',3'-cyclic-nucleotide 2'-phosphodiesterase / 3'-nucleotidase: GXP68_19370; 5'/3'-nucleotidase: surE.
* 3-Hydroxyisovaleryl-CoA <=> 3-Methylcrotonyl-CoA. 3-Hydroxyisovaleryl-CoA <=> 3-Methylcrotonyl-CoA + H2O (R04137, EC 4.2.1.17). Catalysed by 3-hydroxyacyl-CoA dehydrogenase / enoyl-CoA hydratase / 3-hydroxybutyryl-CoA epimerase: fadJ; 3-hydroxyacyl-CoA dehydrogenase / enoyl-CoA hydratase / 3-hydroxybutyryl-CoA epimerase / enoyl-CoA isomerase: fadB.
* Globoside <=> alpha-D-Galactosyl-(1->4)-beta-D-galactosyl-(1->4)-beta-D-glucosyl-(1<->1)-ceramide. alpha-D-Galactosyl-(1->4)-beta-D-galactosyl-(1->4)-beta-D-glucosyl-(1<->1)-ceramide + N-Acetyl-D-galactosamine <=> Globoside + H2O (R04184, EC 3.2.1.52). Catalysed by hexosaminidase: GXP68_18970.
* (2S,3S)-3-Hydroxy-2-methylbutanoyl-CoA <=> 2-Methylacetoacetyl-CoA. (2S,3S)-3-Hydroxy-2-methylbutanoyl-CoA + NAD+ <=> 2-Methylacetoacetyl-CoA + NADH + H+ (R04203, EC 1.1.1.35). Catalysed by 3-hydroxyacyl-CoA dehydrogenase / enoyl-CoA hydratase / 3-hydroxybutyryl-CoA epimerase: fadJ; 3-hydroxyacyl-CoA dehydrogenase / enoyl-CoA hydratase / 3-hydroxybutyryl-CoA epimerase / enoyl-CoA isomerase: fadB.
* (2S,3S)-3-Hydroxy-2-methylbutanoyl-CoA <=> 2-Methylbut-2-enoyl-CoA. (2S,3S)-3-Hydroxy-2-methylbutanoyl-CoA <=> 2-Methylbut-2-enoyl-CoA + H2O (R04204, EC 4.2.1.17). Catalysed by 3-hydroxyacyl-CoA dehydrogenase / enoyl-CoA hydratase / 3-hydroxybutyryl-CoA epimerase: fadJ; 3-hydroxyacyl-CoA dehydrogenase / enoyl-CoA hydratase / 3-hydroxybutyryl-CoA epimerase / enoyl-CoA isomerase: fadB.
* N-Acetyl-D-galactosaminyl-(N-acetylneuraminyl)-D-galactosyl-D-glucosylceramide <=> GM3. N-Acetyl-D-galactosaminyl-(N-acetylneuraminyl)-D-galactosyl-D-glucosylceramide + H2O <=> GM3 + N-Acetyl-D-galactosamine (R04586, EC 3.2.1.52). Catalysed by hexosaminidase: GXP68_18970.
* 5-Hydroxyindoleacetaldehyde <=> 5-Hydroxyindoleacetate. 5-Hydroxyindoleacetaldehyde + NAD+ + H2O <=> 5-Hydroxyindoleacetate + H+ + NADH (R04903, EC 1.2.1.3). Catalysed by aldehyde dehydrogenase (NAD+): GXP68_01935, GXP68_16080.
* L-Selenocysteine <=> L-Selenocystathionine. O-Phosphorylhomoserine + L-Selenocysteine <=> L-Selenocystathionine + Orthophosphate (R04944, EC 2.5.1.48). Catalysed by cystathionine gamma-synthase: metB.
* L-Selenocystathionine <=> Selenohomocysteine. L-Selenocystathionine + H2O <=> Selenohomocysteine + Ammonia + Pyruvate (R04941, EC 4.4.1.13). Catalysed by cysteine-S-conjugate beta-lyase: metC; cysteine-S-conjugate beta-lyase: GXP68_09560, GXP68_10810.
* Selenohomocysteine <=> L-Selenomethionine. Selenohomocysteine + 5-Methyltetrahydropteroyltri-L-glutamate <=> L-Selenomethionine + Tetrahydropteroyltri-L-glutamate (R09365, EC 2.1.1.13, 2.1.1.14). Catalysed by 5-methyltetrahydrofolate--homocysteine methyltransferase: metH; 5-methyltetrahydropteroyltriglutamate--homocysteine methyltransferase: metE, GXP68_22435.
* L-Selenomethionine <=> Methaneselenol. L-Selenomethionine + H2O <=> Methaneselenol + Ammonia + 2-Oxobutanoate (R04770, EC 4.4.1.11). Catalysed by methionine-gamma-lyase: GXP68_00905.
* L-Selenomethionine <=> Selenomethionyl-tRNA(Met). ATP + L-Selenomethionine + tRNA(Met) <=> AMP + Diphosphate + Selenomethionyl-tRNA(Met) (R04773, EC 6.1.1.10). Catalysed by methionyl-tRNA synthetase: metG (GXP68_11820).
* L-Selenocysteine <=> L-Selenocystathionine. O-Succinyl-L-homoserine + L-Selenocysteine <=> L-Selenocystathionine + Succinate (R04946, EC 2.5.1.48). Catalysed by cystathionine gamma-synthase: metB.
* GA2 <=> Lactosylceramide. GA2 + H2O <=> Lactosylceramide + N-Acetyl-D-galactosamine (R03492, EC 3.2.1.52). Catalysed by hexosaminidase: GXP68_18970.
* 2',3'-Cyclic GMP <=> Guanosine 3'-phosphate. 2',3'-Cyclic GMP + H2O <=> Guanosine 3'-phosphate (R05135, EC 3.1.4.16). Catalysed by 2',3'-cyclic-nucleotide 2'-phosphodiesterase / 3'-nucleotidase: GXP68_19370.
* Guanosine 3'-phosphate <=> Guanosine. Guanosine 3'-phosphate + H2O <=> Guanosine + Orthophosphate (R02148, EC 3.1.3.6). Catalysed by 2',3'-cyclic-nucleotide 2'-phosphodiesterase / 3'-nucleotidase: GXP68_19370; 5'/3'-nucleotidase: surE.
* trans-3-Chloroacrylic acid <=> trans-3-Chloroallyl aldehyde. trans-3-Chloroallyl aldehyde + H2O <=> trans-3-Chloroacrylic acid + 2 H+ (R05237, EC 1.2.1.3). Catalysed by aldehyde dehydrogenase (NAD+): GXP68_01935, GXP68_16080.
* trans-3-Chloroallyl aldehyde <=> trans-3-Chloro-2-propene-1-ol. trans-3-Chloro-2-propene-1-ol + NAD+ <=> trans-3-Chloroallyl aldehyde + NADH + H+ (R05233, EC 1.1.1.1). Catalysed by S-(hydroxymethyl)glutathione dehydrogenase / alcohol dehydrogenase: GXP68_13975.
* cis-3-Chloroacrylic acid <=> cis-3-Chloroallyl aldehyde. cis-3-Chloroallyl aldehyde + H2O <=> cis-3-Chloroacrylic acid + 2 H+ (R05238, EC 1.2.1.3). Catalysed by aldehyde dehydrogenase (NAD+): GXP68_01935, GXP68_16080.
* cis-3-Chloroallyl aldehyde <=> cis-3-Chloro-2-propene-1-ol. cis-3-Chloro-2-propene-1-ol + NAD+ <=> cis-3-Chloroallyl aldehyde + NADH + H+ (R05234, EC 1.1.1.1). Catalysed by S-(hydroxymethyl)glutathione dehydrogenase / alcohol dehydrogenase: GXP68_13975.
* Chloroacetic acid <=> Chloroacetaldehyde. Chloroacetaldehyde + NAD+ + H2O <=> Chloroacetic acid + NADH + H+ (R05286, EC 1.2.1.3). Catalysed by aldehyde dehydrogenase (NAD+): GXP68_01935, GXP68_16080.
* Chloroacetic acid <=> Glycolate. Chloroacetic acid + H2O <=> Glycolate + Hydrochloric acid (R05287, EC 3.8.1.3). Catalysed by haloacetate dehalogenase: GXP68_14140, GXP68_23300.
* 2-Chloromaleylacetate <=> 2-Maleylacetate. 2-Chloromaleylacetate + NADH <=> 2-Maleylacetate + NAD+ + Cl- (R05355, EC 1.3.1.32). Catalysed by maleylacetate reductase: GXP68_22270.
* cis-2-Chloro-4-carboxymethylenebut-2-en-1,4-olide <=> 2-Chloromaleylacetate. cis-2-Chloro-4-carboxymethylenebut-2-en-1,4-olide + H2O <=> 2-Chloromaleylacetate (R05511, EC 3.1.1.45). Catalysed by carboxymethylenebutenolidase: GXP68_19990.
* D-Arabitol <=> D-Xylulose. D-Arabitol + NAD+ <=> D-Xylulose + NADH + H+ (R05604, EC 1.1.1.11). Catalysed by D-arabinitol 4-dehydrogenase: GXP68_13275.
* Reduced riboflavin <=> Riboflavin. Reduced riboflavin + NADP+ <=> Riboflavin + NADPH + H+ (R05707, EC 1.5.1.41). Catalysed by NAD(P)H-flavin reductase: fre.
* Sorbitol 6-phosphate <=> D-Fructose 6-phosphate. Sorbitol 6-phosphate + NAD+ <=> D-Fructose 6-phosphate + NADH + H+ (R07133, EC 1.1.1.140). Catalysed by sorbitol-6-phosphate 2-dehydrogenase: GXP68_02490.
* L-Allothreonine <=> Glycine. L-Allothreonine <=> Glycine + Acetaldehyde (R06171, EC 4.1.2.48). Catalysed by threonine aldolase: ltaE.
* 1-(1-Alkenyl)-sn-glycero-3-phosphoethanolamine <=> O-1-Alk-1-enyl-2-acyl-sn-glycero-3-phosphoethanolamine. O-1-Alk-1-enyl-2-acyl-sn-glycero-3-phosphoethanolamine + H2O <=> 1-(1-Alkenyl)-sn-glycero-3-phosphoethanolamine + Carboxylate (R07379, EC 3.1.1.4). Catalysed by phospholipase A1/A2: pldA.
* (R)-Lipoate <=> Lipoyl-AMP. ATP + (R)-Lipoate <=> Diphosphate + Lipoyl-AMP (R07770, EC 6.3.1.20). Catalysed by lipoate---protein ligase: GXP68_08350.
* 4-Fluoromuconolactone <=> 2-Maleylacetate. 4-Fluoromuconolactone + H2O <=> 2-Maleylacetate + Hydrofluoric acid (R08121, EC 3.1.1.45). Catalysed by carboxymethylenebutenolidase: GXP68_19990.
* N-Acetyl-D-galactosamine <=> N-Acetyl-D-galactosamine 6-phosphate. N-Acetyl-D-galactosamine + Protein N(pi)-phospho-L-histidine <=> N-Acetyl-D-galactosamine 6-phosphate + Protein histidine (R08366, EC 2.7.1.-). Catalysed by N-acetylgalactosamine PTS system EIIA component: GXP68_09375; N-acetylgalactosamine PTS system EIIB component: agaV (GXP68_09390); N-acetylgalactosamine PTS system EIIC component: GXP68_09385; N-acetylgalactosamine PTS system EIID component: GXP68_09380.
* N-Acetyl-D-galactosamine 6-phosphate <=> D-Galactosamine 6-phosphate. N-Acetyl-D-galactosamine 6-phosphate + H2O <=> D-Galactosamine 6-phosphate + Acetate (R05168, EC 3.5.1.-). Catalysed by N-acetylgalactosamine-6-phosphate deacetylase: nagA (GXP68_09370).
* D-Galactosamine <=> D-Galactosamine 6-phosphate. D-Galactosamine + Protein N(pi)-phospho-L-histidine <=> D-Galactosamine 6-phosphate + Protein histidine (R08367, EC 2.7.1.-). Catalysed by N-acetylgalactosamine PTS system EIIA component: GXP68_09375.
* Reduced riboflavin <=> Riboflavin. Reduced riboflavin + NAD+ <=> Riboflavin + NADH + H+ (R09750, EC 1.5.1.41). Catalysed by NAD(P)H-flavin reductase: fre.
* Linamarin <=> Acetone cyanohydrin. Linamarin + H2O <=> Acetone cyanohydrin + beta-D-Glucose (R10040, EC 3.2.1.21). Catalysed by beta-glucosidase: bglX; beta-glucosidase: GXP68_18480.
* 2-Dehydro-3-deoxy-L-fuconate <=> 2,4-Diketo-3-deoxy-L-fuconate. 2-Dehydro-3-deoxy-L-fuconate + NAD+ <=> 2,4-Diketo-3-deoxy-L-fuconate + NADH + H+ (R10690, EC 1.1.1.434). Catalysed by 2-dehydro-3-deoxy-L-fuconate 4-dehydrogenase: GXP68_21955.
* Propane-1,2-diol <=> Hydroxyacetone. Propane-1,2-diol + NAD+ <=> Hydroxyacetone + NADH + H+ (R10717, EC 1.1.1.6). Catalysed by glycerol dehydrogenase: GXP68_12665.
* L-Allothreonine <=> L-2-Amino-3-oxobutanoic acid. L-Allothreonine + NADP+ <=> L-2-Amino-3-oxobutanoic acid + NADPH + H+ (R10851, EC 1.1.1.381). Catalysed by 3-hydroxy acid dehydrogenase / malonic semialdehyde reductase: ydfG.
* (S)-2-Aminobutanoate <=> 2-Oxobutanoate. (S)-2-Aminobutanoate + 2-Oxoglutarate <=> 2-Oxobutanoate + L-Glutamate (R10991, EC 2.6.1.42). Catalysed by branched-chain amino acid aminotransferase: GXP68_20440.
* (S)-2-Aminobutanoate <=> gamma-L-Glutamyl-L-2-aminobutyrate. ATP + L-Glutamate + (S)-2-Aminobutanoate <=> ADP + Orthophosphate + gamma-L-Glutamyl-L-2-aminobutyrate (R10993, EC 6.3.2.2). Catalysed by glutamate---cysteine ligase: GXP68_16680.
* gamma-L-Glutamyl-L-2-aminobutyrate <=> Ophthalmate. ATP + gamma-L-Glutamyl-L-2-aminobutyrate + Glycine <=> ADP + Orthophosphate + Ophthalmate (R10994, EC 6.3.2.3). Catalysed by glutathione synthase: gshB.
* (R)-Lipoate <=> Enzyme N6-(lipoyl)lysine. ATP + (R)-Lipoate + [Lipoyl-carrier protein]-L-lysine <=> Protein N6-(lipoyl)lysine + AMP + Diphosphate (R11143, EC 6.3.1.20). Catalysed by lipoate---protein ligase: GXP68_08350.
* Oxamate <=> Oxalate. Oxamate + H2O <=> Oxalate + Ammonia (R11617, EC 3.5.1.126). Catalysed by oxamate amidohydrolase: GXP68_16260.
* H. pylori KDO2-lipid IVA <=> Stearoyl-KDO2-lipid IVA. Octadecanoyl-[acyl-carrier protein] + H. pylori KDO2-lipid IVA <=> Stearoyl-KDO2-lipid IVA + Acyl-carrier protein (R12193, EC 2.3.1.-). Catalysed by Kdo2-lipid IVA lauroyltransferase/acyltransferase: GXP68_07550.
* Acyl-[acyl-carrier protein] <=> Acyl phosphate. Acyl-[acyl-carrier protein] + Orthophosphate <=> Acyl phosphate + Acyl-carrier protein (R12240, EC 2.3.1.274). Catalysed by phosphate acyltransferase: plsX (GXP68_07635).
* (R)-Lipoate <=> Lipoylprotein. ATP + (R)-Lipoate + Glycine cleavage system H <=> Lipoylprotein + AMP + Diphosphate (R12433, EC 6.3.1.20). Catalysed by lipoate---protein ligase: GXP68_08350.
* Dihydrolipoate <=> Dihydrolipoyl-AMP. ATP + Dihydrolipoate <=> Dihydrolipoyl-AMP + Diphosphate (R12434). Catalysed by lipoate---protein ligase: GXP68_08350.
* Daidzin <=> Daidzein. Daidzin + H2O <=> Daidzein + beta-D-Glucose (R13051, EC 3.2.1.21). Catalysed by beta-glucosidase: bglX; beta-glucosidase: GXP68_18480.
* beta-L-Fucopyranose <=> L-Fucono-1,5-lactone. beta-L-Fucopyranose + NADP+ <=> L-Fucono-1,5-lactone + NADPH + H+ (R13105, EC 1.1.1.435). Catalysed by L-fucose dehydrogenase: GXP68_21935.
* D-Cysteate <=> Pyruvate. D-Cysteate + H2O <=> Pyruvate + HSO3- + Ammonia (R13759). Catalysed by L-cysteate sulfo-lyase: GXP68_22095.
* Acyl-[acyl-carrier protein] + Malonyl-[acyl-carrier protein] <=> 3-Oxoacyl-[acyl-carrier protein] + CO2 + Acyl-carrier protein (R02768, EC 2.3.1.179, 2.3.1.41). Catalysed by 3-oxoacyl-[acyl-carrier-protein] synthase I: fabB, GXP68_16385; 3-oxoacyl-[acyl-carrier-protein] synthase II: fabF, GXP68_11570, GXP68_16370.

[Other genes on the map]
* cydX (GXP68_14880): cytochrome bd-I ubiquinol oxidase subunit X [K00424; EC 7.1.1.7]
* atpB (GXP68_21150): F-type H+-transporting ATPase subunit a [K02108]
* atpF (GXP68_21160): F-type H+-transporting ATPase subunit b [K02109]
* atpE (GXP68_21155): F-type H+-transporting ATPase subunit c [K02110]
* atpA (GXP68_21170): F-type H+/Na+-transporting ATPase subunit alpha [K02111; EC 7.1.2.2, 7.2.2.1]
* atpD (GXP68_21180): F-type H+/Na+-transporting ATPase subunit beta [K02112; EC 7.1.2.2, 7.2.2.1]
* atpH (GXP68_21165): F-type H+-transporting ATPase subunit delta [K02113]
* atpC (GXP68_21185): F-type H+-transporting ATPase subunit epsilon [K02114]
* atpG (GXP68_21175): F-type H+-transporting ATPase subunit gamma [K02115]
* GXP68_13080: glycosyltransferase [K02840; EC 2.4.1.-]
* rfaC (GXP68_20790): lipopolysaccharide heptosyltransferase RfaC [K02841; EC 2.4.99.23]
* GXP68_11740: glycosyltransferase family 9 protein [K02843; EC 2.4.99.24]
* rfaF (GXP68_20785): ADP-heptose--LPS heptosyltransferase RfaF [K02843; EC 2.4.99.24]
* GXP68_20815: glycosyltransferase family 4 protein [K02844; EC 2.4.1.-]
* GXP68_13075: O-antigen ligase family protein [K02847; EC 2.4.99.26]
* rfaQ (GXP68_20810): putative lipopolysaccharide heptosyltransferase III [K02849; EC 2.4.99.25]
* GXP68_20825: glycosyltransferase family 9 protein [K02849; EC 2.4.99.25]
* GXP68_06905: peptidoglycan synthase [K03587; EC 3.4.16.4]
* GXP68_17470: peptidoglycan glycosyltransferase FtsI [K03587; EC 3.4.16.4]
* mtgA (GXP68_18455): monofunctional biosynthetic peptidoglycan transglycosylase [K03814; EC 2.4.99.28]
* mrcB (GXP68_17185): bifunctional glycosyl transferase/transpeptidase [K05365; EC 2.4.99.28, 3.4.16.4]
* mrcA (GXP68_01055): peptidoglycan glycosyltransferase/peptidoglycan DD-transpeptidase MrcA [K05366; EC 2.4.99.28, 3.4.16.4]
* pbpC (GXP68_06315): penicillin-binding protein 1C [K05367; EC 2.4.99.28]
* mrdA (GXP68_15230): peptidoglycan DD-transpeptidase MrdA [K05515; EC 3.4.16.4]
* mrdA (GXP68_15670): peptidoglycan DD-transpeptidase MrdA [K05515; EC 3.4.16.4]
* dacD (GXP68_10890): serine-type D-Ala-D-Ala carboxypeptidase DacD [K07258; EC 3.4.16.4]
* GXP68_11400: serine-type D-Ala-D-Ala carboxypeptidase [K07258; EC 3.4.16.4]
* dacB (GXP68_19235): serine-type D-Ala-D-Ala carboxypeptidase [K07259; EC 3.4.16.4, 3.4.21.-]
* GXP68_03245: M15 family metallopeptidase [K07260; EC 3.4.17.14]

[Modules complete in this genome]
* Valine/isoleucine biosynthesis, pyruvate => valine / 2-oxobutanoate => isoleucine (M00019)
* Cysteine biosynthesis, serine => cysteine (M00021)
* Shikimate pathway, phosphoenolpyruvate + erythrose-4P => chorismate (M00022)
* Phenylalanine biosynthesis, chorismate => phenylpyruvate => phenylalanine (M00024)
* Tyrosine biosynthesis, chorismate => HPP => tyrosine (M00025)
* Riboflavin biosynthesis, plants and bacteria, GTP => riboflavin/FMN/FAD (M00125)
* Tetrahydrofolate biosynthesis, GTP => THF (M00126)
* Fumarate reductase, prokaryotes (M00150)
* Ornithine biosynthesis, glutamate => ornithine (M00028)
* Thiamine biosynthesis, prokaryotes, AIR (+ DXP/tyrosine) => TMP/TPP (M00127)
* Adenine ribonucleotide biosynthesis, IMP => ADP,ATP (M00049)
* Guanine ribonucleotide biosynthesis, IMP => GDP,GTP (M00050)
* De novo pyrimidine biosynthesis, glutamine (+ PRPP) => UMP (M00051)
* Pyrimidine ribonucleotide biosynthesis, UMP => UDP/UTP,CDP/CTP (M00052)
* Deoxyribonucleotide biosynthesis, ADP/GDP/CDP/UDP => dATP/dGTP/dCTP/dUTP (M00053)
* beta-Oxidation, acyl-CoA synthesis (M00086)
* Polyamine biosynthesis, arginine => agmatine => putrescine => spermidine (M00133)
* CMP-KDO biosynthesis, ribulose-5P => CMP-KDO (M00063)
* ADP-LDmanHep biosynthesis, sedoheptulose-7P => ADP-LDmanHep (M00064)
* Cytochrome bd ubiquinol oxidase (M00153)
* Histidine degradation, histidine => N-formiminoglutamate => glutamate (M00045)
* NADH:quinone oxidoreductase, prokaryotes (M00144)
* Succinate dehydrogenase, prokaryotes (M00149)
* Citrate cycle, first carbon oxidation, oxaloacetate => 2-oxoglutarate (M00010)
* Citrate cycle, second carbon oxidation, 2-oxoglutarate => oxaloacetate (M00011)
* Glyoxylate cycle (M00012)
* Glycolysis, core module involving three-carbon compounds (M00002)
* Gluconeogenesis, oxaloacetate => fructose-6P (M00003)
* Pentose phosphate pathway (Pentose phosphate cycle) (M00004)
* PRPP biosynthesis, ribose-5P => PRPP (M00005)
* Pentose phosphate pathway, oxidative phase, glucose-6P => ribulose-5P (M00006)
* Glycolysis (Embden-Meyerhof pathway), glucose => pyruvate (M00001)
* NAD biosynthesis, aspartate => quinolinate => NAD (M00115)
* Glutathione biosynthesis, glutamate => glutathione (M00118)
* Pantothenate biosynthesis, valine/L-aspartate => pantothenate (M00119)
* Pentose phosphate pathway, non-oxidative phase, fructose-6P => ribose-5P (M00007)
* Citrate cycle (TCA cycle, Krebs cycle) (M00009)
* Proline biosynthesis, glutamate => proline (M00015)
* Lysine biosynthesis, succinyl-DAP pathway, aspartate => lysine (M00016)
* Methionine biosynthesis, aspartate => homoserine => methionine (M00017)
* Threonine biosynthesis, aspartate => homoserine => threonine (M00018)
* Coenzyme A biosynthesis, pantothenate => CoA (M00120)
* Heme biosynthesis, plants and bacteria, glutamate => heme (M00121)
* Biotin biosynthesis, pimeloyl-ACP/CoA => biotin (M00123)
* UDP-Glc biosynthesis, Glc => UDP-Glc (M00549)
* Ascorbate degradation, ascorbate => D-xylulose-5P (M00550)
* Galactonate degradation, De Ley-Doudoroff pathway, galactonate => glycerate-3P (M00552)
* Betaine biosynthesis, choline => betaine (M00555)
* Glycine cleavage system (M00621)
* Galactose degradation, Leloir pathway, galactose => alpha-D-glucose-1P (M00632)
* Und-P-alpha-L-Ara4N biosynthesis, UDP-Glc => UDP-L-Ara4FN => Und-P-alpha-L-Ara4N (M00761)
* UDP-Gal biosynthesis, Gal => UDP-Gal (M00554)
* Isoleucine biosynthesis, threonine => 2-oxobutanoate => isoleucine (M00570)
* F-type ATPase, prokaryotes and chloroplasts (M00157)
* Phosphate acetyltransferase-acetate kinase pathway, acetyl-CoA => acetate (M00579)
* Leucine biosynthesis, 2-oxoisovalerate => 2-oxoisocaproate (M00432)
* Fatty acid biosynthesis, initiation (M00082)
* Fatty acid biosynthesis, elongation (M00083)
* CAM (Crassulacean acid metabolism), dark (M00168)
* Pyruvate oxidation, pyruvate => acetyl-CoA (M00307)
* beta-Oxidation (M00087)
* Arginine biosynthesis, ornithine => arginine (M00844)
* Siroheme biosynthesis, glutamyl-tRNA => siroheme (M00846)
* Glycogen degradation, glycogen => glucose-6P (M00855)
* Glycogen biosynthesis, glucose-1P => glycogen/starch (M00854)
* Arginine succinyltransferase pathway, arginine => glutamate (M00879)
* Molybdenum cofactor biosynthesis, GTP => molybdenum cofactor (M00880)
* Pyrimidine deoxyribonucleotide biosynthesis, UDP => dTTP (M00938)
* Proline degradation, proline => glutamate (M00970)
* UDP-GlcNAc biosynthesis, prokaryotes, Fru-6P => UDP-GlcNAc (M00909)
* Thiamine salvage pathway, HMP/HET => TMP (M00899)
* PreQ1 biosynthesis, GTP => 7-Aminomethyl-7-deazaguanine (M00988)
* UDP-GlcA/GalA biosynthesis, UDP-Glc => UDP-GlcA => UDP-GalA (M00999)
* UDP-ManNAcA biosynthesis, UDP-GlcNAc => UDP-ManNAcA (M01014)
* dTDP-D-Fuc4NAc biosynthesis, Glc-1P => dTDP-D-Fuc4NAc (M01025)

[Related pathways]
* Glycolysis / Gluconeogenesis; Citrate cycle (TCA cycle); Pentose phosphate pathway; Pentose and glucuronate interconversions; Fructose and mannose metabolism; Galactose metabolism; Ascorbate and aldarate metabolism; Fatty acid biosynthesis; Fatty acid degradation; Ubiquinone and other terpenoid-quinone biosynthesis; Oxidative phosphorylation; Arginine biosynthesis; Purine metabolism; Pyrimidine metabolism; Alanine, aspartate and glutamate metabolism; Glycine, serine and threonine metabolism; Monobactam biosynthesis; Cysteine and methionine metabolism; Valine, leucine and isoleucine degradation; Valine, leucine and isoleucine biosynthesis; Lysine biosynthesis; Lysine degradation; Arginine and proline metabolism; Carbapenem biosynthesis; Histidine metabolism; Tyrosine metabolism; Phenylalanine metabolism; Chlorocyclohexane and chlorobenzene degradation; Benzoate degradation; Fluorobenzoate degradation; Tryptophan metabolism; Phenylalanine, tyrosine and tryptophan biosynthesis; Novobiocin biosynthesis; beta-Alanine metabolism; Taurine and hypotaurine metabolism; Phosphonate and phosphinate metabolism; Selenocompound metabolism; Cyanoamino acid metabolism; D-Amino acid metabolism; Glutathione metabolism; Starch and sucrose metabolism; Other glycan degradation; Amino sugar and nucleotide sugar metabolism; Streptomycin biosynthesis; Polyketide sugar unit biosynthesis; Acarbose and validamycin biosynthesis; Lipopolysaccharide biosynthesis; O-Antigen nucleotide sugar biosynthesis; O-Antigen repeat unit biosynthesis; Exopolysaccharide biosynthesis; Peptidoglycan biosynthesis; Teichoic acid biosynthesis; Glycerolipid metabolism; Inositol phosphate metabolism; Glycerophospholipid metabolism; Ether lipid metabolism; alpha-Linolenic acid metabolism; Sphingolipid metabolism; Pyruvate metabolism; Toluene degradation; Polycyclic aromatic hydrocarbon degradation; Chloroalkane and chloroalkene degradation; Naphthalene degradation; Glyoxylate and dicarboxylate metabolism; Nitrotoluene degradation; Propanoate metabolism; Butanoate metabolism; C5-Branched dibasic acid metabolism; One carbon pool by folate; Methane metabolism; Carbon fixation by Calvin cycle; Other carbon fixation pathways; Thiamine metabolism; Riboflavin metabolism; Vitamin B6 metabolism; Nicotinate and nicotinamide metabolism; Pantothenate and CoA biosynthesis; Biotin metabolism; Lipoic acid metabolism; Folate biosynthesis; Atrazine degradation; Porphyrin metabolism; Terpenoid backbone biosynthesis; Limonene degradation; Pinene, camphor and geraniol degradation; Nitrogen metabolism; Sulfur metabolism; Caprolactam degradation; Degradation of flavonoids; Biosynthesis of various plant secondary metabolites; Biosynthesis of unsaturated fatty acids
